blankName (saracardoso/Metabolic_Models): Arachidonic acid metabolism
Organism: Homo sapiens
118 reactions and 107 genes.

1. MAR00931, EC 1.14.14.1
   arachidonate + H+ + NADPH + O2 → 7-HETE + H2O + NADP+  (cytosol)
   Genes: CYP3A43 or CYP2D6 or CYP3A5 or CYP2C18 or CYP2E1 or CYP2J2 or CYP19A1 or CYP1B1 or CYP2C9 or CYP2C8 or CYP1A1 or CYP1A2 or CYP4B1 or CYP2U1 or CYP3A4 or CYP3A7 or CYP2C19 or CYP2S1 or CYP4F11 or CYP4Z1 or CYP4F12 or CYP4X1 or CYP4F8 or CYP2B6 or CYP2F1 or CYP2A13 or CYP2A7 or CYP2A6 or CYP3A7-CYP3A51P

2. MAR00932, EC 1.14.14.1
   arachidonate + H+ + NADPH + O2 → 8-HETE + H2O + NADP+  (cytosol)
   Genes: CYP3A43 or CYP2D6 or CYP3A5 or CYP2C18 or CYP2E1 or CYP2J2 or CYP19A1 or CYP1B1 or CYP2C9 or CYP2C8 or CYP1A1 or CYP1A2 or CYP4B1 or CYP2U1 or CYP3A4 or CYP3A7 or CYP2C19 or CYP2S1 or CYP4F11 or CYP4Z1 or CYP4F12 or CYP4X1 or CYP4F8 or CYP2B6 or CYP2F1 or CYP2A13 or CYP2A7 or CYP2A6 or CYP3A7-CYP3A51P

3. MAR00933, EC 1.14.14.1
   arachidonate + H+ + NADPH + O2 → 9-HETE + H2O + NADP+  (cytosol)
   Genes: CYP3A43 or CYP2D6 or CYP3A5 or CYP2C18 or CYP2E1 or CYP2J2 or CYP19A1 or CYP1B1 or CYP2C9 or CYP2C8 or CYP1A1 or CYP1A2 or CYP4B1 or CYP2U1 or CYP3A4 or CYP3A7 or CYP2C19 or CYP2S1 or CYP4F11 or CYP4Z1 or CYP4F12 or CYP4X1 or CYP4F8 or CYP2B6 or CYP2F1 or CYP2A13 or CYP2A7 or CYP2A6 or CYP3A7-CYP3A51P

4. MAR00934, EC 1.14.14.1
   arachidonate + H+ + NADPH + O2 → 10-HETE + H2O + NADP+  (cytosol)
   Genes: CYP3A43 or CYP2D6 or CYP3A5 or CYP2C18 or CYP2E1 or CYP2J2 or CYP19A1 or CYP1B1 or CYP2C9 or CYP2C8 or CYP1A1 or CYP1A2 or CYP4B1 or CYP2U1 or CYP3A4 or CYP3A7 or CYP2C19 or CYP2S1 or CYP4F11 or CYP4Z1 or CYP4F12 or CYP4X1 or CYP4F8 or CYP2B6 or CYP2F1 or CYP2A13 or CYP2A7 or CYP2A6 or CYP3A7-CYP3A51P Closed in the default model.

5. MAR00935, EC 1.14.14.1
   arachidonate + H+ + NADPH + O2 → 11-HETE + H2O + NADP+  (cytosol)
   Genes: CYP3A43 or CYP2D6 or CYP3A5 or CYP2C18 or CYP2E1 or CYP2J2 or CYP19A1 or CYP1B1 or CYP2C9 or CYP2C8 or CYP1A1 or CYP1A2 or CYP4B1 or CYP2U1 or CYP3A4 or CYP3A7 or CYP2C19 or CYP2S1 or CYP4F11 or CYP4Z1 or CYP4F12 or CYP4X1 or CYP4F8 or CYP2B6 or CYP2F1 or CYP2A13 or CYP2A7 or CYP2A6 or CYP3A7-CYP3A51P

6. MAR00936, EC 1.14.14.1
   arachidonate + H+ + NADPH + O2 → 13-HETE + H2O + NADP+  (cytosol)
   Genes: CYP3A43 or CYP2D6 or CYP3A5 or CYP2C18 or CYP2E1 or CYP2J2 or CYP19A1 or CYP1B1 or CYP2C9 or CYP2C8 or CYP1A1 or CYP1A2 or CYP4B1 or CYP2U1 or CYP3A4 or CYP3A7 or CYP2C19 or CYP2S1 or CYP4F11 or CYP4Z1 or CYP4F12 or CYP4X1 or CYP4F8 or CYP2B6 or CYP2F1 or CYP2A13 or CYP2A7 or CYP2A6 or CYP3A7-CYP3A51P

7. MAR00937, EC 1.14.14.1
   arachidonate + H+ + NADPH + O2 → 16(R)-HETE + H2O + NADP+  (cytosol)
   Genes: CYP3A43 or CYP2D6 or CYP3A5 or CYP2C18 or CYP2E1 or CYP2J2 or CYP19A1 or CYP1B1 or CYP2C9 or CYP2C8 or CYP1A1 or CYP1A2 or CYP4B1 or CYP2U1 or CYP3A4 or CYP3A7 or CYP2C19 or CYP2S1 or CYP4F11 or CYP4Z1 or CYP4F12 or CYP4X1 or CYP4F8 or CYP2B6 or CYP2F1 or CYP2A13 or CYP2A7 or CYP2A6

8. MAR00938, EC 1.14.14.1
   arachidonate + H+ + NADPH + O2 → 17-HETE + H2O + NADP+  (cytosol)
   Genes: CYP3A43 or CYP2D6 or CYP3A5 or CYP2C18 or CYP2E1 or CYP2J2 or CYP19A1 or CYP1B1 or CYP2C9 or CYP2C8 or CYP1A1 or CYP1A2 or CYP4B1 or CYP2U1 or CYP3A4 or CYP3A7 or CYP2C19 or CYP2S1 or CYP4F11 or CYP4Z1 or CYP4F12 or CYP4X1 or CYP4F8 or CYP2B6 or CYP2F1 or CYP2A13 or CYP2A7 or CYP2A6 or CYP3A7-CYP3A51P

9. MAR00939, EC 1.14.14.1
   arachidonate + H+ + NADPH + O2 → 18-HETE + H2O + NADP+  (cytosol)
   Genes: CYP3A43 or CYP2D6 or CYP3A5 or CYP2C18 or CYP2E1 or CYP2J2 or CYP19A1 or CYP1B1 or CYP2C9 or CYP2C8 or CYP1A1 or CYP1A2 or CYP4B1 or CYP2U1 or CYP3A4 or CYP3A7 or CYP2C19 or CYP2S1 or CYP4F11 or CYP4Z1 or CYP4F12 or CYP4X1 or CYP4F8 or CYP2B6 or CYP2F1 or CYP2A13 or CYP2A7 or CYP2A6 or CYP3A7-CYP3A51P

10. MAR00940, EC 1.14.14.1
   arachidonate + H+ + NADPH + O2 → 19(S)-HETE + H2O + NADP+  (cytosol)
   Genes: CYP3A43 or CYP2D6 or CYP3A5 or CYP2C18 or CYP2E1 or CYP2J2 or CYP19A1 or CYP1B1 or CYP2C9 or CYP2C8 or CYP1A1 or CYP1A2 or CYP4B1 or CYP2U1 or CYP3A4 or CYP3A7 or CYP2C19 or CYP2S1 or CYP4F11 or CYP4Z1 or CYP4F12 or CYP4X1 or CYP4F8 or CYP2B6 or CYP2F1 or CYP2A13 or CYP2A7 or CYP2A6

11. MAR00941, EC 1.14.15.3
   arachidonate + H+ + NADPH + O2 → 20-hydroxy-arachidonate + H2O + NADP+  (cytosol)
   Genes: CYP4A22 or CYP4A11 Closed in the default model.

12. MAR00942, EC 1.14.14.1
   arachidonate + H+ + NADPH + O2 → 5,6-EET + H2O + NADP+  (cytosol)
   Genes: CYP3A43 or CYP2D6 or CYP3A5 or CYP2C18 or CYP2E1 or CYP2J2 or CYP19A1 or CYP1B1 or CYP2C9 or CYP2C8 or CYP1A1 or CYP1A2 or CYP4B1 or CYP2U1 or CYP3A4 or CYP3A7 or CYP2C19 or CYP2S1 or CYP4F11 or CYP4Z1 or CYP4F12 or CYP4X1 or CYP4F8 or CYP2B6 or CYP2F1 or CYP2A13 or CYP2A7 or CYP2A6 Closed in the default model.

13. MAR00945, EC 3.3.2.9, 3.3.2.10
   5,6-EET + H2O → 5,6-DHET  (cytosol)
   Genes: EPHX2 or EPHX1

14. MAR00943, EC 1.14.14.1
   arachidonate + FADH2 + O2 → 5,6-EET + FAD + H2O  (cytosol)
   Genes: CYP3A43 or CYP2D6 or CYP3A5 or CYP2C18 or CYP2E1 or CYP2J2 or CYP19A1 or CYP1B1 or CYP2C9 or CYP2C8 or CYP1A1 or CYP1A2 or CYP4B1 or CYP2U1 or CYP3A4 or CYP3A7 or CYP2C19 or CYP2S1 or CYP4F11 or CYP4Z1 or CYP4F12 or CYP4X1 or CYP4F8 or CYP2B6 or CYP2F1 or CYP2A13 or CYP2A7 or CYP2A6 or CYP3A7-CYP3A51P
   Evidence: PMID 8651708 Closed in the default model.

15. MAR00944, EC 1.14.14.1
   arachidonate + FADH2 + O2 → 5,6-EET + FAD + H2O  (endoplasmic reticulum)
   Genes: CYP3A43 or CYP2D6 or CYP3A5 or CYP2C18 or CYP2E1 or CYP2J2 or CYP19A1 or CYP1B1 or CYP2C9 or CYP2C8 or CYP1A1 or CYP1A2 or CYP4B1 or CYP2U1 or CYP3A4 or CYP3A7 or CYP2C19 or CYP2S1 or CYP4F11 or CYP4Z1 or CYP4F12 or CYP4X1 or CYP4F8 or CYP2B6 or CYP2F1 or CYP2A13 or CYP2A7 or CYP2A6 or CYP3A7-CYP3A51P
   Evidence: PMID 8651708

16. MAR00946, EC 1.14.14.1
   arachidonate + H+ + NADPH + O2 → 8,9-EET + H2O + NADP+  (cytosol)
   Genes: CYP3A43 or CYP2D6 or CYP3A5 or CYP2C18 or CYP2E1 or CYP2J2 or CYP19A1 or CYP1B1 or CYP2C9 or CYP2C8 or CYP1A1 or CYP1A2 or CYP4B1 or CYP2U1 or CYP3A4 or CYP3A7 or CYP2C19 or CYP2S1 or CYP4F11 or CYP4Z1 or CYP4F12 or CYP4X1 or CYP4F8 or CYP2B6 or CYP2F1 or CYP2A13 or CYP2A7 or CYP2A6 Closed in the default model.

17. MAR00949, EC 3.3.2.9, 3.3.2.10
   8,9-EET + H2O → 8,9-DHET  (cytosol)
   Genes: EPHX2 or EPHX1

18. MAR00947, EC 1.14.14.1
   arachidonate + FADH2 + O2 → 8,9-EET + FAD + H2O  (cytosol)
   Genes: CYP3A43 or CYP2D6 or CYP3A5 or CYP2C18 or CYP2E1 or CYP2J2 or CYP19A1 or CYP1B1 or CYP2C9 or CYP2C8 or CYP1A1 or CYP1A2 or CYP4B1 or CYP2U1 or CYP3A4 or CYP3A7 or CYP2C19 or CYP2S1 or CYP4F11 or CYP4Z1 or CYP4F12 or CYP4X1 or CYP4F8 or CYP2B6 or CYP2F1 or CYP2A13 or CYP2A7 or CYP2A6 or CYP3A7-CYP3A51P
   Evidence: PMID 8651708 Closed in the default model.

19. MAR00948, EC 1.14.14.1
   arachidonate + FADH2 + O2 → 8,9-EET + FAD + H2O  (endoplasmic reticulum)
   Genes: CYP3A43 or CYP2D6 or CYP3A5 or CYP2C18 or CYP2E1 or CYP2J2 or CYP19A1 or CYP1B1 or CYP2C9 or CYP2C8 or CYP1A1 or CYP1A2 or CYP4B1 or CYP2U1 or CYP3A4 or CYP3A7 or CYP2C19 or CYP2S1 or CYP4F11 or CYP4Z1 or CYP4F12 or CYP4X1 or CYP4F8 or CYP2B6 or CYP2F1 or CYP2A13 or CYP2A7 or CYP2A6 or CYP3A7-CYP3A51P
   Evidence: PMID 8651708

20. MAR00950, EC 1.14.14.1
   arachidonate + H+ + NADPH + O2 → 11,12-EET + H2O + NADP+  (cytosol)
   Genes: CYP3A43 or CYP2D6 or CYP3A5 or CYP2C18 or CYP2E1 or CYP2J2 or CYP19A1 or CYP1B1 or CYP2C9 or CYP2C8 or CYP1A1 or CYP1A2 or CYP4B1 or CYP2U1 or CYP3A4 or CYP3A7 or CYP2C19 or CYP2S1 or CYP4F11 or CYP4Z1 or CYP4F12 or CYP4X1 or CYP4F8 or CYP2B6 or CYP2F1 or CYP2A13 or CYP2A7 or CYP2A6 Closed in the default model.

21. MAR00953, EC 3.3.2.9, 3.3.2.10
   11,12-EET + H2O → 11,12-DHET  (cytosol)
   Genes: EPHX2 or EPHX1

22. MAR01065, EC 1.1.1.35, 1.3.3.6, 2.3.1.154, 2.3.1.16, 3.1.2.2, 4.2.1.17, 5.1.99.4, 6.2.1.-
   11,12-EET + ATP + CoA + 2 H2O + NAD+ + O2 → 9,10-epoxy-(6Z,12Z)-octadecadienoic acid + acetyl-CoA + AMP + H2O2 + NADH + PPi  (cytosol)
   Genes: ACAA1 or HSD17B10 or HADHA or ACOX3 or ACOT7 or ACOT8 or ACOT2 or ECHS1 or SLC27A1 or HSD17B4 or BAAT or HADHB or HADH or SLC27A2 or SLC27A3 or AASDH or ACOX1 or ACSF2 or SLC27A4 or ACAA2 or ACSF3 or ACOT4 or ACOT1 or AMACR

23. MAR01066, EC 1.1.1.35, 1.3.3.6, 2.3.1.154, 2.3.1.16, 3.1.2.2, 4.2.1.17, 5.1.99.4, 6.2.1.-
   9,10-epoxy-(6Z,12Z)-octadecadienoic acid + ATP + CoA + 2 H2O + NAD+ + O2 → 7,8-epoxy-(4Z,10Z)-hexadecadienoic acid + acetyl-CoA + AMP + 2 H+ + H2O2 + NADH + PPi  (cytosol)
   Genes: ACAA1 or HSD17B10 or HADHA or ACOX3 or ACOT7 or ACOT8 or ACOT2 or ECHS1 or SLC27A1 or HSD17B4 or BAAT or HADHB or HADH or SLC27A2 or SLC27A3 or AASDH or ACOX1 or ACSF2 or SLC27A4 or ACAA2 or ACSF3 or ACOT4 or ACOT1 or AMACR

24. MAR01067, EC 1.1.1.35, 1.3.3.6, 2.3.1.154, 2.3.1.16, 3.1.2.2, 4.2.1.17, 5.1.99.4, 6.2.1.-
   7,8-epoxy-(4Z,10Z)-hexadecadienoic acid + ATP + CoA + 2 H2O + NAD+ + O2 → 5,6-epoxy-(8Z)-tetradecenoic acid + acetyl-CoA + AMP + H2O2 + NADH + PPi  (cytosol)
   Genes: ACAA1 or HSD17B10 or HADHA or ACOX3 or ACOT7 or ACOT8 or ACOT2 or ECHS1 or SLC27A1 or HSD17B4 or BAAT or HADHB or HADH or SLC27A2 or SLC27A3 or AASDH or ACOX1 or ACSF2 or SLC27A4 or ACAA2 or ACSF3 or ACOT4 or ACOT1 or AMACR

25. MAR00951, EC 1.14.14.1
   arachidonate + FADH2 + O2 → 11,12-EET + FAD + H2O  (cytosol)
   Genes: CYP3A43 or CYP2D6 or CYP3A5 or CYP2C18 or CYP2E1 or CYP2J2 or CYP19A1 or CYP1B1 or CYP2C9 or CYP2C8 or CYP1A1 or CYP1A2 or CYP4B1 or CYP2U1 or CYP3A4 or CYP3A7 or CYP2C19 or CYP2S1 or CYP4F11 or CYP4Z1 or CYP4F12 or CYP4X1 or CYP4F8 or CYP2B6 or CYP2F1 or CYP2A13 or CYP2A7 or CYP2A6 or CYP3A7-CYP3A51P
   Evidence: PMID 8651708 Closed in the default model.

26. MAR00954, EC 1.14.14.1
   arachidonate + H+ + NADPH + O2 → 14,15-EET + H2O + NADP+  (cytosol)
   Genes: CYP3A43 or CYP2D6 or CYP3A5 or CYP2C18 or CYP2E1 or CYP2J2 or CYP19A1 or CYP1B1 or CYP2C9 or CYP2C8 or CYP1A1 or CYP1A2 or CYP4B1 or CYP2U1 or CYP3A4 or CYP3A7 or CYP2C19 or CYP2S1 or CYP4F11 or CYP4Z1 or CYP4F12 or CYP4X1 or CYP4F8 or CYP2B6 or CYP2F1 or CYP2A13 or CYP2A7 or CYP2A6 Closed in the default model.

27. MAR00957, EC 3.3.2.9, 3.3.2.10
   14,15-EET + H2O → 14,15-DHET  (cytosol)
   Genes: EPHX2 or EPHX1

28. MAR01068, EC 1.1.1.35, 1.3.3.6, 2.3.1.154, 2.3.1.16, 3.1.2.2, 4.2.1.17, 5.1.99.4, 6.2.1.-
   14,15-EET + ATP + CoA + 2 H2O + NAD+ + O2 → 12,13-epoxy-(6Z,9Z)-octadecadienoic acid + acetyl-CoA + AMP + H2O2 + NADH + PPi  (cytosol)
   Genes: ACAA1 or HSD17B10 or HADHA or ACOX3 or ACOT7 or ACOT8 or ACOT2 or ECHS1 or SLC27A1 or HSD17B4 or BAAT or HADHB or HADH or SLC27A2 or SLC27A3 or AASDH or ACOX1 or ACSF2 or SLC27A4 or ACAA2 or ACSF3 or ACOT4 or ACOT1 or AMACR

29. MAR01069, EC 1.1.1.35, 1.3.3.6, 2.3.1.154, 2.3.1.16, 3.1.2.2, 4.2.1.17, 5.1.99.4, 6.2.1.-
   12,13-epoxy-(6Z,9Z)-octadecadienoic acid + ATP + CoA + 2 H2O + NAD+ + O2 → 10,11-epoxy-(4Z,7Z)-hexadecadienoic acid + acetyl-CoA + AMP + 2 H+ + H2O2 + NADH + PPi  (cytosol)
   Genes: ACAA1 or HSD17B10 or HADHA or ACOX3 or ACOT7 or ACOT8 or ACOT2 or ECHS1 or SLC27A1 or HSD17B4 or BAAT or HADHB or HADH or SLC27A2 or SLC27A3 or AASDH or ACOX1 or ACSF2 or SLC27A4 or ACAA2 or ACSF3 or ACOT4 or ACOT1 or AMACR

30. MAR01070, EC 1.1.1.35, 1.3.3.6, 2.3.1.154, 2.3.1.16, 3.1.2.2, 4.2.1.17, 5.1.99.4, 6.2.1.-
   10,11-epoxy-(4Z,7Z)-hexadecadienoic acid + ATP + CoA + H+ + 2 H2O + NAD+ + O2 → 8,9-epoxy-(5Z)-tetradecenoic acid + acetyl-CoA + AMP + H2O2 + NADH + PPi  (cytosol)
   Genes: ACAA1 or HSD17B10 or HADHA or ACOX3 or ACOT7 or ACOT8 or ACOT2 or ECHS1 or SLC27A1 or HSD17B4 or BAAT or HADHB or HADH or SLC27A2 or SLC27A3 or AASDH or ACOX1 or ACSF2 or SLC27A4 or ACAA2 or ACSF3 or ACOT4 or ACOT1 or AMACR

31. MAR00955, EC 1.14.14.1
   arachidonate + FADH2 + O2 → 14,15-EET + FAD + H2O  (cytosol)
   Genes: CYP3A43 or CYP2D6 or CYP3A5 or CYP2C18 or CYP2E1 or CYP2J2 or CYP19A1 or CYP1B1 or CYP2C9 or CYP2C8 or CYP1A1 or CYP1A2 or CYP4B1 or CYP2U1 or CYP3A4 or CYP3A7 or CYP2C19 or CYP2S1 or CYP4F11 or CYP4Z1 or CYP4F12 or CYP4X1 or CYP4F8 or CYP2B6 or CYP2F1 or CYP2A13 or CYP2A7 or CYP2A6 or CYP3A7-CYP3A51P
   Evidence: PMID 8651708 Closed in the default model.

32. MAR00956, EC 1.14.14.1
   arachidonate + FADH2 + O2 → 14,15-EET + FAD + H2O  (endoplasmic reticulum)
   Genes: CYP3A43 or CYP2D6 or CYP3A5 or CYP2C18 or CYP2E1 or CYP2J2 or CYP19A1 or CYP1B1 or CYP2C9 or CYP2C8 or CYP1A1 or CYP1A2 or CYP4B1 or CYP2U1 or CYP3A4 or CYP3A7 or CYP2C19 or CYP2S1 or CYP4F11 or CYP4Z1 or CYP4F12 or CYP4X1 or CYP4F8 or CYP2B6 or CYP2F1 or CYP2A13 or CYP2A7 or CYP2A6 or CYP3A7-CYP3A51P
   Evidence: PMID 8651708

33. MAR00958, EC 1.13.11.34
   arachidonate + O2 → 5(S)-HPETE  (cytosol)
   Genes: ALOX5
   Evidence: PMID 3118366, 3164719, 3006030 Closed in the default model.

34. MAR00959, EC 1.13.11.34
   5(S)-HPETE → H2O + leukotriene A4  (cytosol)
   Genes: ALOX5
   Evidence: PMID 3164719, 3118366, 3006030 Closed in the default model.

35. MAR00960, EC 1.11.1.9
   5(S)-HPETE + 2 GSH → 5(S)-HETE + GSSG + H2O  (cytosol)
   Genes: GPX7 or PRDX6 or GPX8 or GPX4 or GPX2 or GPX6 or GPX3 or GPX5 or GPX1 Closed in the default model.

36. MAR00961, EC 1.13.11.31
   5(S)-HETE + 2 H+ + O2 → H2O + leukotriene B4  (cytosol)
   Genes: ALOX12
   Evidence: PMID 1326548, 7929234

37. Carbonyl Reductase (NADPH) (MAR03886), EC 1.1.1.184
   leukotriene B4 + NADP+ → 5-oxo-12-HETE + H+ + NADPH  (cytosol)
   Genes: CBR1 or CBR3
   Evidence: PMID 1326548, 7929234 Closed in the default model.

38. MAR00979
   5-oxo-12-HETE ⇌ 5-oxo-6-trans-LTB4  (cytosol)
   Evidence: PMID 1326548, 7929234

39. Leukotriene-B4 20-Monooxygenase (MAR03909), EC 1.14.13.30
   H+ + leukotriene B4 + NADPH + O2 → 5,12,20-TriHETE + H2O + NADP+  (cytosol)
   Evidence: PMID 10224163, 2377602, 9837935

40. MAR00969, EC 1.14.13.30
   5(S)-HETE + H+ + NADPH + O2 → 20-hydroxy-5S-HETE + H2O + NADP+  (cytosol)
   Genes: CYP4F11 or CYP4F22 or CYP4F2 or CYP4F8 or CYP4F3
   Evidence: PMID 7929234, 1326548

41. MAR00971, EC 1.13.11.34
   5(S)-HETE + 2 H+ + O2 → 5,15-DiHETE + H2O  (cytosol)
   Genes: ALOX5
   Evidence: PMID 1326548, 7929234

42. MAR00973, EC 1.1.1.184
   5(S)-HETE + NADP+ ⇌ 5-oxo-ETE + H+ + NADPH  (cytosol)
   Genes: DHRS4 or CBR1 or CBR3
   Evidence: PMID 1326548, 7929234

43. MAR00976, EC 1.13.11.31
   5-oxo-ETE + 2 H+ + O2 → 5-oxo-12-HETE + H2O  (cytosol)
   Genes: ALOX12
   Evidence: PMID 7929234, 1326548

44. Arachidonate 12-Lipoxygenase (MAR03932), EC 1.13.11.31
   2 5-oxo-ETE + O2 → 2 5-oxo-12-HETE  (cytosol)
   Genes: ALOX12
   Evidence: PMID 1326548, 7929234 Closed in the default model.

45. MAR00963, EC 1.11.1.9
   5(S)-HPETE + 2 GSH → 5(S)-HETE + GSSG + H2O  (mitochondria)
   Genes: GPX7 or PRDX6 or GPX8 or GPX4 or GPX2 or GPX6 or GPX3 or GPX5 or GPX1

46. MAR00964, EC 1.13.11.31
   5(S)-HETE + 2 H+ + O2 → H2O + leukotriene B4  (mitochondria)
   Genes: ALOX12
   Evidence: PMID 1326548, 7929234

47. Carbonyl Reductase (NADPH) (MAR03887), EC 1.1.1.184
   leukotriene B4 + NADP+ → H+ + NADPH + 5-oxo-12-HETE  (mitochondria)
   Genes: DHRS4
   Evidence: PMID 1326548, 7929234 Closed in the default model.

48. Carbonyl Reductase (NADPH) (MAR03894), EC 1.1.1.184
   5(S)-HETE + NADP+ → H+ + NADPH + 5-oxo-ETE  (mitochondria)
   Genes: DHRS4
   Evidence: PMID 1326548, 7929234 Closed in the default model.

49. Arachidonate 12-Lipoxygenase (MAR03934), EC 1.13.11.31
   O2 + 2 5-oxo-ETE → 2 5-oxo-12-HETE  (mitochondria)
   Evidence: PMID 1326548, 7929234 Closed in the default model.

50. MAR00967, EC 1.13.11.31
   5(S)-HETE + 2 H+ + O2 → H2O + leukotriene B4  (endoplasmic reticulum)
   Genes: ALOX12
   Evidence: PMID 1326548, 7929234 Closed in the default model.

51. MAR00980, EC 1.1.1.184
   5,12-DiHETE + NADP+ → 5-oxo-12-HETE + H+ + NADPH  (cytosol)
   Genes: DHRS4 or CBR1 or CBR3
   Evidence: PMID 7929234, 1326548 Closed in the default model.

52. MAR00981, EC 1.14.13.30
   5,12-DiHETE + H+ + NADPH + O2 → 5,12,20-TriHETE + H2O + NADP+  (cytosol)
   Genes: CYP4F11 or CYP4F22 or CYP4F2 or CYP4F8 or CYP4F3
   Evidence: PMID 9837935, 2377602, 10224163 Closed in the default model.

53. MAR00983, EC 1.13.11.33
   arachidonate + O2 → 15(S)-HPETE  (cytosol)
   Genes: ALOX15 or ALOX15B Closed in the default model.

54. MAR00991, EC 1.14.14.1
   15(S)-HPETE ⇌ 15H-11,12-EETA  (cytosol)
   Genes: CYP3A43 or CYP2D6 or CYP3A5 or CYP2C18 or CYP2E1 or CYP2J2 or CYP19A1 or CYP1B1 or CYP2C9 or CYP2C8 or CYP1A1 or CYP1A2 or CYP4B1 or CYP2U1 or CYP3A4 or CYP3A7 or CYP2C19 or CYP2S1 or CYP4F11 or CYP4Z1 or CYP4F12 or CYP4X1 or CYP4F8 or CYP2B6 or CYP2F1 or CYP2A13 or CYP2A7 or CYP2A6

55. MAR00992, EC 1.14.14.1
   11,12,15-THETA ⇌ 15H-11,12-EETA + H2O  (cytosol)
   Genes: CYP3A43 or CYP2D6 or CYP3A5 or CYP2C18 or CYP2E1 or CYP2J2 or CYP19A1 or CYP1B1 or CYP2C9 or CYP2C8 or CYP1A1 or CYP1A2 or CYP4B1 or CYP2U1 or CYP3A4 or CYP3A7 or CYP2C19 or CYP2S1 or CYP4F11 or CYP4Z1 or CYP4F12 or CYP4X1 or CYP4F8 or CYP2B6 or CYP2F1 or CYP2A13 or CYP2A7 or CYP2A6

56. MAR00993, EC 1.14.14.1
   11h-14,15-EETA ⇌ 15(S)-HPETE  (cytosol)
   Genes: CYP3A43 or CYP2D6 or CYP3A5 or CYP2C18 or CYP2E1 or CYP2J2 or CYP19A1 or CYP1B1 or CYP2C9 or CYP2C8 or CYP1A1 or CYP1A2 or CYP4B1 or CYP2U1 or CYP3A4 or CYP3A7 or CYP2C19 or CYP2S1 or CYP4F11 or CYP4Z1 or CYP4F12 or CYP4X1 or CYP4F8 or CYP2B6 or CYP2F1 or CYP2A13 or CYP2A7 or CYP2A6

57. MAR01015, EC 1.13.11.34
   15(S)-HPETE + O2 → 5,6-epoxytetraene + H2O2  (cytosol)
   Genes: ALOX5
   Evidence: PMID 9870464, 11323741 Closed in the default model.

58. MAR01020, EC 3.3.2.9, 3.3.2.10
   5,6-epoxytetraene + H2O ⇌ lipoxin B4  (cytosol)
   Genes: EPHX2 or EPHX1
   Evidence: PMID 11323741, 9870464

59. MAR01025, EC 3.3.2.9, 3.3.2.10
   5,6-epoxytetraene + H2O ⇌ lipoxin A4  (cytosol)
   Genes: EPHX2 or EPHX1
   Evidence: PMID 9870464, 11323741

60. MAR00985, EC 1.13.11.33
   arachidonate + O2 → 15(S)-HPETE  (nucleus)
   Genes: ALOX15 or ALOX15B

61. MAR01011, EC 1.13.11.31
   14,15-DiHETE ⇌ 15(S)-HPETE  (nucleus)
   Genes: ALOX12
   Evidence: PMID 10224163

62. MAR01016, EC 1.13.11.34
   15(S)-HPETE + O2 → 5,6-epoxytetraene + H2O2  (nucleus)
   Genes: ALOX5
   Evidence: PMID 9870464, 11323741 Closed in the default model.

63. MAR01021, EC 3.3.2.9, 3.3.2.10
   5,6-epoxytetraene + H2O ⇌ lipoxin B4  (nucleus)
   Genes: EPHX2 or EPHX1
   Evidence: PMID 11323741, 9870464

64. MAR01026, EC 3.3.2.9, 3.3.2.10
   5,6-epoxytetraene + H2O ⇌ lipoxin A4  (nucleus)
   Genes: EPHX2 or EPHX1
   Evidence: PMID 9870464, 11323741

65. MAR00986, EC 1.13.11.33
   arachidonate + O2 → 15(S)-HPETE  (endoplasmic reticulum)
   Genes: ALOX15 or ALOX15B

66. MAR01017, EC 1.13.11.34
   15(S)-HPETE + O2 → 5,6-epoxytetraene + H2O2  (endoplasmic reticulum)
   Genes: ALOX5
   Evidence: PMID 9870464, 11323741

67. MAR01022, EC 3.3.2.9, 3.3.2.10
   5,6-epoxytetraene + H2O ⇌ lipoxin B4  (endoplasmic reticulum)
   Genes: EPHX2 or EPHX1
   Evidence: PMID 11323741, 9870464

68. MAR01027, EC 3.3.2.9, 3.3.2.10
   5,6-epoxytetraene + H2O ⇌ lipoxin A4  (endoplasmic reticulum)
   Genes: EPHX2 or EPHX1
   Evidence: PMID 9870464, 11323741

69. MAR00994, EC 1.14.14.1
   11,14,15-THETA ⇌ 11h-14,15-EETA + H2O  (cytosol)
   Genes: CYP3A43 or CYP2D6 or CYP3A5 or CYP2C18 or CYP2E1 or CYP2J2 or CYP19A1 or CYP1B1 or CYP2C9 or CYP2C8 or CYP1A1 or CYP1A2 or CYP4B1 or CYP2U1 or CYP3A4 or CYP3A7 or CYP2C19 or CYP2S1 or CYP4F11 or CYP4Z1 or CYP4F12 or CYP4X1 or CYP4F8 or CYP2B6 or CYP2F1 or CYP2A13 or CYP2A7 or CYP2A6

70. MAR00995, EC 1.14.99.1
   arachidonate + H+ + NADPH + O2 → 15(R)-HETE + H2O + NADP+  (cytosol)
   Genes: PTGS2 or PTGS1

71. MAR00998, EC 1.13.11.34
   15(R)-HETE + O2 → (5S,6S)-epoxy-(15R)-hydroxy-ETE + H2O  (cytosol)
   Genes: ALOX5
   Evidence: PMID 11323741, 11323741, 9870464

72. MAR01002, EC 3.3.2.9, 3.3.2.10
   (5S,6S)-epoxy-(15R)-hydroxy-ETE + H2O ⇌ 15-epi-lipoxin A4  (cytosol)
   Genes: EPHX2 or EPHX1
   Evidence: PMID 11323741, 9870464, 11323741

73. MAR01006, EC 3.3.2.9, 3.3.2.10
   (5S,6S)-epoxy-(15R)-hydroxy-ETE + H2O ⇌ 15-epi-lipoxin B4  (cytosol)
   Genes: EPHX2 or EPHX1
   Evidence: PMID 11323741, 11323741, 9870464

74. MAR00997, EC 1.14.99.1
   arachidonate + H+ + NADPH + O2 → 15(R)-HETE + H2O + NADP+  (endoplasmic reticulum)
   Genes: PTGS2 or PTGS1

75. MAR01000, EC 1.13.11.34
   15(R)-HETE + O2 → (5S,6S)-epoxy-(15R)-hydroxy-ETE + H2O  (endoplasmic reticulum)
   Genes: ALOX5
   Evidence: PMID 11323741, 11323741, 9870464

76. MAR01004, EC 3.3.2.9, 3.3.2.10
   (5S,6S)-epoxy-(15R)-hydroxy-ETE + H2O ⇌ 15-epi-lipoxin A4  (endoplasmic reticulum)
   Genes: EPHX2 or EPHX1
   Evidence: PMID 11323741, 9870464, 11323741

77. MAR01008, EC 3.3.2.9, 3.3.2.10
   (5S,6S)-epoxy-(15R)-hydroxy-ETE + H2O ⇌ 15-epi-lipoxin B4  (endoplasmic reticulum)
   Genes: EPHX2 or EPHX1
   Evidence: PMID 11323741, 11323741, 9870464

78. MAR01010, EC 1.13.11.31
   14,15-DiHETE → 15(S)-HPETE  (cytosol)
   Genes: ALOX12
   Evidence: PMID 10224163 Closed in the default model.

79. MAR01013, EC 1.13.11.34
   14,15-DiHETE + 2 H+ + O2 → H2O + lipoxin B4  (cytosol)
   Genes: ALOX5
   Evidence: PMID 9870464, 11323741

80. MAR01014, EC 1.13.11.34
   14,15-DiHETE + 2 H+ + O2 → H2O + lipoxin B4  (nucleus)
   Genes: ALOX5
   Evidence: PMID 9870464, 11323741

81. MAR01029, EC 1.13.11.31
   arachidonate + O2 → 12(S)-HPETE  (cytosol)
   Genes: ALOX12 Closed in the default model.

82. MAR01037, EC 1.13.11.31
   12(S)-HPETE + 2 GSH → 12(S)-HETE + GSSG + H2O  (cytosol)
   Genes: ALOX12

83. MAR01040
   12(S)-HETE + NADP+ → 12-oxoETE + H+ + NADPH  (cytosol)

84. MAR01071, EC 1.14.13.30
   12(S)-HETE + H+ + NADPH + O2 → 12,20-diHETE + H2O + NADP+  (cytosol)
   Genes: CYP4F11 or CYP4F22 or CYP4F2 or CYP4F8 or CYP4F3
   Evidence: PMID 3040745

85. MAR01073, EC 1.13.11.31
   12(S)-HETE + 2 H+ + O2 → 11,12-dihydroxy-(5E,7E,9E,14Z)-eicosatetraenoate + H2O  (cytosol)
   Genes: ALOX12

86. MAR01074, EC 1.3.1.-
   12(S)-HETE + H+ + NADH ⇌ 12-hetre + NAD+  (cytosol)
   Genes: PTGR1 or HSD17B12 or TECRL

87. MAR01075, EC 1.13.11.34
   12(S)-HETE + 2 H+ + O2 → H2O + leukotriene B4  (cytosol)
   Genes: ALOX5
   Evidence: PMID 9837935, 2377602, 10224163 Closed in the default model.

88. MAR01041, EC 5.4.4.-
   12(S)-HPETE ⇌ hepoxilin B3  (cytosol)

89. MAR01042
   H2O + hepoxilin B3 ⇌ trioxilin B3  (cytosol)

90. MAR01043, EC 1.11.1.9
   12(S)-HPETE ⇌ hepoxilin A3  (cytosol)
   Genes: GPX7 or PRDX6 or GPX8 or GPX4 or GPX2 or GPX6 or GPX3 or GPX5 or GPX1
   Evidence: PMID 9837935, 3942774, 2377602, 10224163

91. MAR01050, EC 2.5.1.18
   GSH + hepoxilin A3 ⇌ hepoxilin A3-c  (cytosol)
   Genes: MGST1 or GSTO2 or GSTP1 or MGST2 or GSTT2 or GSTZ1 or GSTT2B or GSTM1 or GSTM5 or GSTM3 or MGST3 or PTGES or GSTO1 or HPGDS or GSTM4 or GSTA4 or GSTA3 or GSTA5 or GSTK1 or GSTM2 or GSTA1 or GSTA2
   Evidence: PMID 9755286

92. MAR01055, EC 3.3.2.9, 3.3.2.10
   H2O + hepoxilin A3 ⇌ trioxilin A3  (cytosol)
   Genes: EPHX2 or EPHX1
   Evidence: PMID 3942774

93. MAR01059, EC 1.14.13.30
   H+ + hepoxilin A3 + NADPH + O2 → 20-OH-hepoxilin A3 + H2O + NADP+  (cytosol)
   Genes: CYP4F11 or CYP4F22 or CYP4F2 or CYP4F8 or CYP4F3
   Evidence: PMID 9837935, 2377602, 10224163

94. MAR01030, EC 1.13.11.31
   arachidonate + O2 → 12(S)-HPETE  (extracellular)
   Genes: ALOX12 Closed in the default model.

95. MAR01045, EC 1.11.1.9
   12(S)-HPETE ⇌ hepoxilin A3  (extracellular)
   Genes: GPX7 or PRDX6 or GPX8 or GPX4 or GPX2 or GPX6 or GPX3 or GPX5 or GPX1
   Evidence: PMID 9837935, 3942774, 2377602, 10224163

96. MAR01033, EC 1.13.11.31
   arachidonate + O2 → 12(S)-HPETE  (endoplasmic reticulum)
   Genes: ALOX12

97. MAR01039, EC 1.13.11.31
   12(S)-HPETE + 2 GSH → 12(S)-HETE + GSSG + H2O  (endoplasmic reticulum)
   Genes: ALOX12

98. MAR01072, EC 1.14.13.30
   12(S)-HETE + H+ + NADPH + O2 → 12,20-diHETE + H2O + NADP+  (endoplasmic reticulum)
   Genes: CYP4F11 or CYP4F22 or CYP4F2 or CYP4F8 or CYP4F3
   Evidence: PMID 3040745

99. MAR01077, EC 1.13.11.34
   12(S)-HETE + 2 H+ + O2 → H2O + leukotriene B4  (endoplasmic reticulum)
   Genes: ALOX5
   Evidence: PMID 9837935, 2377602, 10224163 Closed in the default model.

100. MAR01049, EC 1.11.1.9
   12(S)-HPETE ⇌ hepoxilin A3  (endoplasmic reticulum)
   Genes: GPX7 or PRDX6 or GPX8 or GPX4 or GPX2 or GPX6 or GPX3 or GPX5 or GPX1
   Evidence: PMID 9837935, 3942774, 2377602, 10224163

101. MAR01057, EC 3.3.2.9, 3.3.2.10
   H2O + hepoxilin A3 ⇌ trioxilin A3  (endoplasmic reticulum)
   Genes: EPHX2 or EPHX1
   Evidence: PMID 3942774

102. MAR01061, EC 1.14.13.30
   H+ + hepoxilin A3 + NADPH + O2 → 20-OH-hepoxilin A3 + H2O + NADP+  (endoplasmic reticulum)
   Genes: CYP4F11 or CYP4F22 or CYP4F2 or CYP4F8 or CYP4F3
   Evidence: PMID 9837935, 2377602, 10224163

103. MAR01062, EC 1.13.11.31
   arachidonate + O2 → 8(S)-HPETE  (cytosol)
   Genes: ALOX12

104. MAR01063, EC 1.13.11.31
   8(S)-HPETE + 2 GSH → 8(S)-HETE + GSSG + H2O  (cytosol)
   Genes: ALOX12

105. MAR01064, EC 1.13.11.31
   arachidonate + O2 → (11R)-HPETE  (cytosol)
   Genes: ALOX12

106. MAR03015, EC 3.1.2.2, 3.1.2.22
   arachidonyl-CoA + H2O → arachidonate + CoA + H+  (peroxisome)
   Genes: ACOT7 or ACOT2 or PPT1 or BAAT or ACOT4 or ACOT1 or ACOT6 or PPT2 or EGFL8
   Evidence: PMID 10092594, 6151837 Closed in the default model.

107. MAR00987, EC 1.13.11.33
   arachidonate + O2 → 15(S)-HPETE  (peroxisome)
   Genes: ALOX15 or ALOX15B

108. MAR01018, EC 1.13.11.34
   15(S)-HPETE + O2 → 5,6-epoxytetraene + H2O2  (peroxisome)
   Genes: ALOX5
   Evidence: PMID 9870464, 11323741

109. MAR01023, EC 3.3.2.9, 3.3.2.10
   5,6-epoxytetraene + H2O ⇌ lipoxin B4  (peroxisome)
   Genes: EPHX2 or EPHX1
   Evidence: PMID 11323741, 9870464

110. MAR01028, EC 3.3.2.9, 3.3.2.10
   5,6-epoxytetraene + H2O ⇌ lipoxin A4  (peroxisome)
   Genes: EPHX2 or EPHX1
   Evidence: PMID 9870464, 11323741

111. MAR00996, EC 1.14.99.1
   arachidonate + H+ + NADPH + O2 → 15(R)-HETE + H2O + NADP+  (peroxisome)
   Genes: PTGS2 or PTGS1

112. MAR00999, EC 1.13.11.34
   15(R)-HETE + O2 → (5S,6S)-epoxy-(15R)-hydroxy-ETE + H2O  (peroxisome)
   Genes: ALOX5
   Evidence: PMID 11323741, 11323741, 9870464

113. MAR01003, EC 3.3.2.9, 3.3.2.10
   (5S,6S)-epoxy-(15R)-hydroxy-ETE + H2O ⇌ 15-epi-lipoxin A4  (peroxisome)
   Genes: EPHX2 or EPHX1
   Evidence: PMID 11323741, 9870464, 11323741

114. MAR01007, EC 3.3.2.9, 3.3.2.10
   (5S,6S)-epoxy-(15R)-hydroxy-ETE + H2O ⇌ 15-epi-lipoxin B4  (peroxisome)
   Genes: EPHX2 or EPHX1
   Evidence: PMID 11323741, 11323741, 9870464

115. MAR01034, EC 1.13.11.31
   arachidonate + O2 → 12(S)-HPETE  (peroxisome)
   Genes: ALOX12

116. MAR01048, EC 1.11.1.9
   12(S)-HPETE ⇌ hepoxilin A3  (peroxisome)
   Genes: GPX7 or PRDX6 or GPX8 or GPX4 or GPX2 or GPX6 or GPX3 or GPX5 or GPX1
   Evidence: PMID 9837935, 3942774, 2377602, 10224163

117. MAR01054, EC 2.5.1.18
   GSH + hepoxilin A3 ⇌ hepoxilin A3-c  (peroxisome)
   Genes: MGST1 or GSTO2 or GSTP1 or MGST2 or GSTT2 or GSTZ1 or GSTT2B or GSTM1 or GSTM5 or GSTM3 or MGST3 or PTGES or GSTO1 or HPGDS or GSTM4 or GSTA4 or GSTA3 or GSTA5 or GSTK1 or GSTM2 or GSTA1 or GSTA2
   Evidence: PMID 9755286

118. MAR01058, EC 3.3.2.9, 3.3.2.10
   H2O + hepoxilin A3 ⇌ trioxilin A3  (peroxisome)
   Genes: EPHX2 or EPHX1
   Evidence: PMID 3942774

Genes: CYP3A43, CYP2D6, CYP3A5, CYP2C18, CYP2E1, CYP2J2, CYP19A1, CYP1B1, CYP2C9, CYP2C8, CYP1A1, CYP1A2, CYP4B1, CYP2U1, CYP3A4, CYP3A7, CYP2C19, CYP2S1, CYP4F11, CYP4Z1, CYP4F12, CYP4X1, CYP4F8, CYP2B6, CYP2F1, CYP2A13, CYP2A7, CYP2A6, CYP3A7-CYP3A51P, CYP4A22, CYP4A11, EPHX2, EPHX1, ALOX5, GPX7, PRDX6, GPX8, GPX4, GPX2, GPX6, GPX3, GPX5, GPX1, ALOX12, CYP4F22, CYP4F2, CYP4F3, DHRS4, CBR1, CBR3, ALOX15, ALOX15B, PTGS2, PTGS1, MGST1, GSTO2, GSTP1, MGST2, GSTT2, GSTZ1, GSTT2B, GSTM1, GSTM5, GSTM3, MGST3, PTGES, GSTO1, HPGDS, GSTM4, GSTA4, GSTA3, GSTA5, GSTK1, GSTM2, GSTA1, GSTA2, ACAA1, HSD17B10, HADHA, ACOX3, ACOT7, ACOT8, ACOT2, ECHS1, SLC27A1, HSD17B4, BAAT, HADHB, HADH, SLC27A2, SLC27A3, AASDH, ACOX1, ACSF2, SLC27A4, ACAA2, ACSF3, ACOT4, ACOT1, AMACR, PTGR1, HSD17B12, TECRL, PPT1, ACOT6, PPT2, EGFL8